AGORA2 Escherichia coli TA271: Propanoate metabolism
Organism: Escherichia coli TA271
11 reactions and 12 genes.

reaction | equation | compartment | EC | gene rule | PMID
12PPDSDH: S Propane 1 2 diol dehydratase | (S)-propane-1,2-diol => H2O + Propanal | cytosol | 4.2.1.28 | ECLG_RS11710 or ECLG_RS11700 or ECLG_RS11705 | -
AACOAT: Acetoacetyl Coenzyme A:Acetate Coa-Transferase | Acetoacetate + ATP + CoA => Acetoacetyl-CoA + AMP + Diphosphate | cytosol | 6.2.1.16 | ECLG_RS12600 and unknown gene | -
MMM2r: Methylmalonyl-CoA mutase | Succinyl-CoA <=> (R)-methylmalonyl-CoA(5-) | cytosol | 5.4.99.2 | ECLG_RS07310 | -
OBTFL: 2-Oxobutanoate formate lyase | 2-Oxobutanoate + CoA => Formate + Propanoyl-CoA | cytosol | 2.3.1.54 | (ECLG_RS17940 or ECLG_RS01935 or ECLG_RS06430) or ECLG_RS06430 | -
MCITS: 2-Methylcitrate Synthase | H2O + Oxaloacetate + Propanoyl-CoA => 2-methylcitrate(3-) + CoA + H+ | cytosol | 2.3.3.5 | - | -
MCITD: 2-methylcitrate dehydratase | 2-methylcitrate(3-) => (Z)-but-2-ene-1,2,3-tricarboxylate + H2O | cytosol | 4.2.1.79 | - | -
MICITD: 2-methylisocitrate dehydratase | (Z)-but-2-ene-1,2,3-tricarboxylate + H2O => (2S,3R)-3-hydroxybutane-1,2,3-tricarboxylate | cytosol | 4.2.1.99 | - | -
MCITL2: methylisocitrate lyase | (2S,3R)-3-hydroxybutane-1,2,3-tricarboxylate <=> Pyruvate + Succinate | cytosol | 4.1.3.30 | - | -
PTA2: Phosphate acetyltransferase | phosphate + Propanoyl-CoA => CoA + Propanoyl phosphate | cytosol | 2.3.1.8 | ECLG_RS10345 | -
PPAKr: Propionate kinase | ADP + Propanoyl phosphate <=> ATP + Propionate | cytosol | 2.7.2.1 | (ECLG_RS10350 or ECLG_RS06435) or ECLG_RS06435 | -
ACCOAL: Acetate Coenzyme A Ligase (ADP-Forming) | ATP + CoA + Propionate => ADP + phosphate + Propanoyl-CoA | cytosol | 6.2.1.13 | ECLG_RS01360 and unknown gene | -